blankName (bioengtaltech/eciYali5-GEM): Valine, leucine and isoleucine degradation
Organism: Yarrowia lipolytica CLIB122
6 reactions and 6 genes.

1. 4-methyl-2-oxopentanoate dehydrogenase
   NAD + CoA + 4-methyl-2-oxopentanoate → 3-methylbutanoyl-CoA + NADH + CO2  (mitochondrion)
   Genes: YALI0D08690g and YALI0F05038g and YALI0D20768g and YALI0D23815g

2. 3-methylbutanoyl-CoA dehydrogenase;
   3-methylbutanoyl-CoA + FAD → 3-methylcrotonyl-CoA + FADH2  (mitochondrion)
   Genes: YALI0D12573g

3. 3-methylcrotonyl-CoA carboxylase
   3-methylcrotonyl-CoA + bicarbonate + ATP → 3-methylglutaconyl-CoA + ADP + phosphate  (mitochondrion)
   Genes: YALI0B14619g

4. 3-methylglutaconyl-CoA dehydratase
   3-methylglutaconyl-CoA + H2O → 3-hydroxy-3-methylglutaryl-CoA  (mitochondrion)

5. 3-methyl-2-oxopentanoate dehydrogenase
   NAD + 3-methyl-2-oxobutanoate + CoA → 2-methylpropanoyl-CoA + NADH + CO2  (mitochondrion)
   Genes: YALI0D08690g and YALI0F05038g and YALI0D20768g and YALI0D23815g

6. (S)3-methyl-2-oxopentanoate dehydrogenase
   NAD + (S)-3-methyl-2-oxopentanoate + CoA → (S)-2-methylbutanoyl-CoA + NADH + CO2  (mitochondrion)
   Genes: YALI0D08690g and YALI0F05038g and YALI0D20768g and YALI0D23815g

Genes: YALI0D08690g, YALI0F05038g, YALI0D20768g, YALI0D23815g, YALI0D12573g, YALI0B14619g